One subsystem of Lactobacillus rhamnosus GG (Tjmoutinho/Lactobacillus), a genome-scale metabolic model of Lacticaseibacillus rhamnosus GG: 5 reactions and 6 genes.
The model file names no subsystems; reactions are grouped by the subsystem or pathway that their identifiers have in BiGG, VMH, KEGG or MetaCyc, so a group may be only a fragment of its pathway.

reaction | equation | compartment | EC | gene rule | PMID
L-cysteinylglycine dipeptidase | H2O + Cys-Gly <-> Glycine + L-Cysteine | cytosol | 3.4.11.1, 3.4.11.2, 3.4.11.23 | 568703_._9_._peg_._989 or (568703_._9_._peg_._1592 or 568703_._9_._peg_._338) | -
L-Glutamate:L-cysteine gamma-ligase (ADP-forming) | ATP + L-Glutamate + L-Cysteine -> ADP + Phosphate + H+ + gamma-Glutamylcysteine | cytosol | 6.3.2.2 | 568703_._9_._peg_._1135 | -
glutathione gamma-glutamylaminopeptidase | L-Glutamate + Cys-Gly -> H2O + GSH | cytosol | 2.3.2.2, 3.4.19.13 | - | -
Glutathione:hydrogen-peroxide oxidoreductase | H2O2 + 2 GSH -> 2 H2O + Oxidized glutathione | cytosol | 1.11.1.9 | 568703_._9_._peg_._796 or 568703_._9_._peg_._796 | -
Thiosulfate:thiol sulfurtransferase | 2 GSH + H2S2O3 <-> H+ + Sulfite + Oxidized glutathione + H2S | cytosol | 2.8.1.3 | 568703_._9_._peg_._1223 | -

Genes: 568703_._9_._peg_._1135, 568703_._9_._peg_._989, 568703_._9_._peg_._1592, 568703_._9_._peg_._338, 568703_._9_._peg_._796, 568703_._9_._peg_._1223

Subsystem: Glutathione metabolism